One subsystem of ModelinRefCondition_g1p (SystemsBioinformatics/cbmpy), a genome-scale metabolic model of an organism or community that the file does not name: 3 reactions.
The model file names no subsystems; reactions are grouped by the subsystem or pathway that their identifiers have in BiGG, VMH, KEGG or MetaCyc, so a group may be only a fragment of its pathway.

1. glucosylglycerol-phosphate synthase, EC 2.4.1.213
   Glycerol 3-phosphate + ADPglucose → ADP + H+ + 2-(beta-D-Glucosyl)-sn-glycerol 3-phosphate  (cytosol)

2. glucosylglycerol 3-phosphatase, EC 3.1.3.69
   H2O + 2-(beta-D-Glucosyl)-sn-glycerol 3-phosphate → Phosphate + 2-(beta-D-Glucosyl)-sn-glycerol  (cytosol)

3. alpha-glucosidase, EC 3.2.1.20
   H2O + Maltose → 2 D-Glucose  (cytosol)

Subsystem: Starch and sucrose metabolism